Transport, periplasmatic in Escherichia coli 2866450 (part 2 of 6)
Subsystem of AGORA2 Escherichia coli 2866450, a genome-scale metabolic model of Escherichia coli 2866450, version 2.01. It holds 1163 reactions.

180. Release of B12 by SIMPle Diffusion, periplasmatic (CBLTDepp)
   Adenosylcobalamin [cytosol] → Adenosylcobalamin [periplasm]

181. 2-Oxoglutarate diffusion extracellular to periplasm (AKGtex)
   2-Oxoglutarate [extracellular space] ⇌ 2-Oxoglutarate [periplasm]

182. 2-oxoglutarate reversible transport via symport, periplasmatic (AKGt2rpp)
   2-Oxoglutarate [periplasm] + proton [periplasm] ⇌ 2-Oxoglutarate [cytosol] + proton [cytosol]

183. L-alanyl-L-aspartate diffusion extracellular to periplasm (ALAASPtex)
   L-alanyl-L-aspartate [extracellular space] ⇌ L-alanyl-L-aspartate [periplasm]

184. L-alanyl-L-aspartate transport via ABC system, periplasmatic (ALAASPabcpp)
   L-alanyl-L-aspartate [periplasm] + ATP [cytosol] + Water [cytosol] → ADP [cytosol] + L-alanyl-L-aspartate [cytosol] + proton [cytosol] + hydrogenphosphate [cytosol]

185. L-alanyl-L-glutamine diffusion extracellular to periplasm (ALAGLNtex)
   L-alanyl-L-glutamine [extracellular space] ⇌ L-alanyl-L-glutamine [periplasm]

186. L-alanyl-L-glutamine transport via ABC system, periplasmatic (ALAGLNabcpp)
   L-alanyl-L-glutamine [periplasm] + ATP [cytosol] + Water [cytosol] → ADP [cytosol] + L-alanyl-L-glutamine [cytosol] + proton [cytosol] + hydrogenphosphate [cytosol]

187. L-alanyl-L-glutamate diffusion extracellular to periplasm (ALAGLUtex)
   L-alanyl-L-glutamate [extracellular space] ⇌ L-alanyl-L-glutamate [periplasm]

188. L-alanyl-L-glutamate transport via ABC system, periplasmatic (ALAGLUabcpp)
   L-alanyl-L-glutamate [periplasm] + ATP [cytosol] + Water [cytosol] → ADP [cytosol] + L-alanyl-L-glutamate [cytosol] + proton [cytosol] + hydrogenphosphate [cytosol]

189. L-alanylglycine diffusion extracellular to periplasm (ALAGLYtex)
   L-alanylglycine [extracellular space] ⇌ L-alanylglycine [periplasm]

190. L-alanylglycine transport via ABC system, periplasmatic (ALAGLYabcpp)
   L-alanylglycine [periplasm] + ATP [cytosol] + Water [cytosol] → ADP [cytosol] + L-alanylglycine [cytosol] + proton [cytosol] + hydrogenphosphate [cytosol]

191. L-alanyl-L-histidine diffusion extracellular to periplasm (ALAHIStex)
   L-alanyl-L-histidine [extracellular space] ⇌ L-alanyl-L-histidine [periplasm]

192. L-alanyl-L-histidine transport via ABC system, periplasmatic (ALAHISabcpp)
   L-alanyl-L-histidine [periplasm] + ATP [cytosol] + Water [cytosol] → ADP [cytosol] + L-alanyl-L-histidine [cytosol] + proton [cytosol] + hydrogenphosphate [cytosol]

193. L-alanyl-L-leucine diffusion extracellular to periplasm (ALALEUtex)
   L-alanyl-L-leucine [extracellular space] ⇌ L-alanyl-L-leucine [periplasm]

194. L-alanyl-L-leucine transport via ABC system, periplasmatic (ALALEUabcpp)
   L-alanyl-L-leucine [periplasm] + ATP [cytosol] + Water [cytosol] → ADP [cytosol] + L-alanyl-L-leucine [cytosol] + proton [cytosol] + hydrogenphosphate [cytosol]

195. L-alanyl-L-threonine diffusion extracellular to periplasm (ALATHRtex)
   L-alanyl-L-threonine [extracellular space] ⇌ L-alanyl-L-threonine [periplasm]

196. L-alanyl-L-threonine transport via ABC system, periplasmatic (ALATHRabcpp)
   L-alanyl-L-threonine [periplasm] + ATP [cytosol] + Water [cytosol] → ADP [cytosol] + L-alanyl-L-threonine [cytosol] + proton [cytosol] + hydrogenphosphate [cytosol]

197. D-alanine diffusion extracellular to periplasm (ALA_Dtex)
   D-alanine [extracellular space] ⇌ D-alanine [periplasm]

198. D-Alanine Transport via Proton Symport, periplasmatic (DALAt2rpp)
   D-alanine [periplasm] + proton [periplasm] ⇌ D-alanine [cytosol] + proton [cytosol]

199. L-alanine diffusion extracellular to periplasm (ALA_Ltex)
   L-alanine [extracellular space] ⇌ L-alanine [periplasm]

200. Transport of Alanine via Pat4, periplasmatic (ALAPAT4tepp)
   L-alanine [periplasm] ⇌ L-alanine [cytosol]

201. L-alanine transport in via proton symport, periplasmatic (ALAt2pp)
   L-alanine [periplasm] + proton [periplasm] → L-alanine [cytosol] + proton [cytosol]

202. Allantoin diffusion extracellular to periplasm (ALLTNtex)
   Allantoin [extracellular space] ⇌ Allantoin [periplasm]

203. Allatoin transport in via proton symport, periplasmatic (ALLTNt2rpp)
   Allantoin [periplasm] + proton [periplasm] ⇌ Allantoin [cytosol] + proton [cytosol]

204. 4-Hydroxyalprazolam Glucuronide diffusion extracellular to periplasm (ALPZ_4OH_GLCtex)
   4-Hydroxyalprazolam Glucuronide [extracellular space] ⇌ 4-Hydroxyalprazolam Glucuronide [periplasm]

205. Glucuronate transport in via proton symport 4-Hydroxyalprazolam Glucuronide, periplasmatic (ALPZ_4OH_GLCt2pp)
   4-Hydroxyalprazolam Glucuronide [periplasm] + proton [periplasm] → 4-Hydroxyalprazolam Glucuronide [cytosol] + proton [cytosol]

206. beta-glucuronidase reaction product export 4-Hydroxyalprazolam, periplasmatic (ALPZ_4OHtepp)
   4-Hydroxyalprazolam [cytosol] → 4-Hydroxyalprazolam [periplasm]

207. 4-Hydroxyalprazolam diffusion extracellular to periplasm (ALPZ_4OHtex)
   4-Hydroxyalprazolam [extracellular space] ⇌ 4-Hydroxyalprazolam [periplasm]

208. Alpha-Hydroxyalprazolam Glucuronide diffusion extracellular to periplasm (ALPZ_AOH_GLCtex)
   Alpha-Hydroxyalprazolam Glucuronide [extracellular space] ⇌ Alpha-Hydroxyalprazolam Glucuronide [periplasm]

209. Glucuronate transport in via proton symport Alpha-Hydroxyalprazolam Glucuronide, periplasmatic (ALPZ_AOH_GLCt2pp)
   Alpha-Hydroxyalprazolam Glucuronide [periplasm] + proton [periplasm] → Alpha-Hydroxyalprazolam Glucuronide [cytosol] + proton [cytosol]

210. beta-glucuronidase reaction product export Alpha-Hydroxyalprazolam, periplasmatic (ALPZ_AOHtepp)
   Alpha-Hydroxyalprazolam [cytosol] → Alpha-Hydroxyalprazolam [periplasm]

211. Alpha-Hydroxyalprazolam diffusion extracellular to periplasm (ALPZ_AOHtex)
   Alpha-Hydroxyalprazolam [extracellular space] ⇌ Alpha-Hydroxyalprazolam [periplasm]

212. Desmethylalfentanil Glucuronide (AM14 Glucuronide) diffusion extracellular to periplasm (AM14_GLCtex)
   Desmethylalfentanil Glucuronide (AM14 Glucuronide) [extracellular space] ⇌ Desmethylalfentanil Glucuronide (AM14 Glucuronide) [periplasm]

213. Glucuronate transport in via proton symport Desmethylalfentanil Glucuronide (AM14 Glucuronide), periplasmatic (AM14_GLCt2pp)
   Desmethylalfentanil Glucuronide (AM14 Glucuronide) [periplasm] + proton [periplasm] → Desmethylalfentanil Glucuronide (AM14 Glucuronide) [cytosol] + proton [cytosol]

214. beta-glucuronidase reaction product export Desmethylalfentanil (AM14), periplasmatic (AM14tepp)
   Desmethylalfentanil (AM14) [cytosol] → Desmethylalfentanil (AM14) [periplasm]

215. Desmethylalfentanil (AM14) diffusion extracellular to periplasm (AM14tex)
   Desmethylalfentanil (AM14) [extracellular space] ⇌ Desmethylalfentanil (AM14) [periplasm]

216. beta-glucuronidase reaction product export AM1c (cyclosporine), periplasmatic (AM1CCStepp)
   AM1c (cyclosporine) [cytosol] → AM1c (cyclosporine) [periplasm]

217. AM1c (cyclosporine) diffusion extracellular to periplasm (AM1CCStex)
   AM1c (cyclosporine) [extracellular space] ⇌ AM1c (cyclosporine) [periplasm]

218. AM1c-glucuronide (cyclosporine) diffusion extracellular to periplasm (AM1CGLCtex)
   AM1c-glucuronide (cyclosporine) [extracellular space] ⇌ AM1c-glucuronide (cyclosporine) [periplasm]

219. Glucuronate transport in via proton symport AM1c-glucuronide (cyclosporine), periplasmatic (AM1CGLCt2pp)
   AM1c-glucuronide (cyclosporine) [periplasm] + proton [periplasm] → AM1c-glucuronide (cyclosporine) [cytosol] + proton [cytosol]

220. N-(4-Hydroxyphenyl)Propanamide Glucuronide (AM5 Glucuronide) diffusion extracellular to periplasm (AM5_GLCtex)
   N-(4-Hydroxyphenyl)Propanamide Glucuronide (AM5 Glucuronide) [extracellular space] ⇌ N-(4-Hydroxyphenyl)Propanamide Glucuronide (AM5 Glucuronide) [periplasm]

221. Glucuronate transport in via proton symport N-(4-Hydroxyphenyl)Propanamide Glucuronide (AM5 Glucuronide), periplasmatic (AM5_GLCt2pp)
   N-(4-Hydroxyphenyl)Propanamide Glucuronide (AM5 Glucuronide) [periplasm] + proton [periplasm] → N-(4-Hydroxyphenyl)Propanamide Glucuronide (AM5 Glucuronide) [cytosol] + proton [cytosol]

222. beta-glucuronidase reaction product export N-(4-Hydroxyphenyl)Propanamide (AM5), periplasmatic (AM5tepp)
   N-(4-Hydroxyphenyl)Propanamide (AM5) [cytosol] → N-(4-Hydroxyphenyl)Propanamide (AM5) [periplasm]

223. N-(4-Hydroxyphenyl)Propanamide (AM5) diffusion extracellular to periplasm (AM5tex)
   N-(4-Hydroxyphenyl)Propanamide (AM5) [extracellular space] ⇌ N-(4-Hydroxyphenyl)Propanamide (AM5) [periplasm]

224. Desmethylnoralfentanil Glucuronide (AM6 Glucuronide) diffusion extracellular to periplasm (AM6_GLCtex)
   Desmethylnoralfentanil Glucuronide (AM6 Glucuronide) [extracellular space] ⇌ Desmethylnoralfentanil Glucuronide (AM6 Glucuronide) [periplasm]

225. Glucuronate transport in via proton symport Desmethylnoralfentanil Glucuronide (AM6 Glucuronide), periplasmatic (AM6_GLCt2pp)
   Desmethylnoralfentanil Glucuronide (AM6 Glucuronide) [periplasm] + proton [periplasm] → Desmethylnoralfentanil Glucuronide (AM6 Glucuronide) [cytosol] + proton [cytosol]

226. beta-glucuronidase reaction product export Desmethylnoralfentanil (AM6), periplasmatic (AM6tepp)
   Desmethylnoralfentanil (AM6) [cytosol] → Desmethylnoralfentanil (AM6) [periplasm]

227. Desmethylnoralfentanil (AM6) diffusion extracellular to periplasm (AM6tex)
   Desmethylnoralfentanil (AM6) [extracellular space] ⇌ Desmethylnoralfentanil (AM6) [periplasm]

228. Carboxylamiodarone Glucuronide (M19) diffusion extracellular to periplasm (AMIO_C_GLCtex)
   Carboxylamiodarone Glucuronide (M19) [extracellular space] ⇌ Carboxylamiodarone Glucuronide (M19) [periplasm]

229. Glucuronate transport in via proton symport Carboxylamiodarone Glucuronide (M19), periplasmatic (AMIO_C_GLCt2pp)
   Carboxylamiodarone Glucuronide (M19) [periplasm] + proton [periplasm] → Carboxylamiodarone Glucuronide (M19) [cytosol] + proton [cytosol]

230. beta-glucuronidase reaction product export Carboxylamiodarone (M12), periplasmatic (AMIO_Ctepp)
   Carboxylamiodarone (M12) [cytosol] → Carboxylamiodarone (M12) [periplasm]

231. Carboxylamiodarone (M12) diffusion extracellular to periplasm (AMIO_Ctex)
   Carboxylamiodarone (M12) [extracellular space] ⇌ Carboxylamiodarone (M12) [periplasm]

232. Amiodarone Glucuronide (M16) diffusion extracellular to periplasm (AMIO_GLCtex)
   Amiodarone Glucuronide (M16) [extracellular space] ⇌ Amiodarone Glucuronide (M16) [periplasm]

233. Glucuronate transport in via proton symport Amiodarone Glucuronide (M16), periplasmatic (AMIO_GLCt2pp)
   Amiodarone Glucuronide (M16) [periplasm] + proton [periplasm] → Amiodarone Glucuronide (M16) [cytosol] + proton [cytosol]

234. beta-glucuronidase reaction product export Amiodarone, periplasmatic (AMIOtepp)
   Amiodarone [cytosol] → Amiodarone [periplasm]

235. Amiodarone diffusion extracellular to periplasm (AMIOtex)
   Amiodarone [extracellular space] ⇌ Amiodarone [periplasm]

236. Amantadine M6 Glucuronide diffusion extracellular to periplasm (AMNTD_M6_GLCtex)
   Amantadine M6 Glucuronide [extracellular space] ⇌ Amantadine M6 Glucuronide [periplasm]

237. Glucuronate transport in via proton symport Amantadine M6 Glucuronide, periplasmatic (AMNTD_M6_GLCt2pp)
   Amantadine M6 Glucuronide [periplasm] + proton [periplasm] → Amantadine M6 Glucuronide [cytosol] + proton [cytosol]

238. beta-glucuronidase reaction product export Oxidation Product Of M3 M6, periplasmatic (AMNTD_M6tepp)
   Oxidation Product Of M3 M6 [cytosol] → Oxidation Product Of M3 M6 [periplasm]

239. Oxidation Product Of M3 M6 diffusion extracellular to periplasm (AMNTD_M6tex)
   Oxidation Product Of M3 M6 [extracellular space] ⇌ Oxidation Product Of M3 M6 [periplasm]

240. 4-Aminobenzoylglycine Glucuronide diffusion extracellular to periplasm (AMN_B_GLY_GLCtex)
   4-Aminobenzoylglycine Glucuronide [extracellular space] ⇌ 4-Aminobenzoylglycine Glucuronide [periplasm]

241. Glucuronate transport in via proton symport 4-Aminobenzoylglycine Glucuronide, periplasmatic (AMN_B_GLY_GLCt2pp)
   4-Aminobenzoylglycine Glucuronide [periplasm] + proton [periplasm] → 4-Aminobenzoylglycine Glucuronide [cytosol] + proton [cytosol]

242. beta-glucuronidase reaction product export 4-Aminobenzoylglycine, periplasmatic (AMN_B_GLYtepp)
   4-Aminobenzoylglycine [cytosol] → 4-Aminobenzoylglycine [periplasm]

243. 4-Aminobenzoylglycine diffusion extracellular to periplasm (AMN_B_GLYtex)
   4-Aminobenzoylglycine [extracellular space] ⇌ 4-Aminobenzoylglycine [periplasm]

244. 7-Amino Nitrozepam diffusion extracellular to periplasm (ANZPtex)
   7-Amino Nitrozepam [extracellular space] ⇌ 7-Amino Nitrozepam [periplasm]

245. L-arabinose diffusion extracellular to periplasm (ARAB_Ltex)
   L-arabinose [extracellular space] ⇌ L-arabinose [periplasm]

246. L-arabinose transport via ABC system, periplasmatic (ARBabcpp), EC 3.6.3.17
   L-arabinose [periplasm] + ATP [cytosol] + Water [cytosol] → ADP [cytosol] + L-arabinose [cytosol] + proton [cytosol] + hydrogenphosphate [cytosol]

247. Arbutin diffusion extracellular to periplasm (ARBTtex)
   Arbutin [extracellular space] ⇌ Arbutin [periplasm]

248. arbutin transport via PEP:Pyr PTS, periplasmatic (ARBTptspp)
   Arbutin [periplasm] + Phosphoenolpyruvate [cytosol] → Arbutin 6-phosphate [cytosol] + Pyruvate [cytosol]

249. L-arginine diffusion extracellular to periplasm (ARG_Ltex)
   L-arginine [extracellular space] ⇌ L-arginine [periplasm]

250. Y+Lat2 Utilized Transport, periplasmatic (r1667pp)
   L-arginine [periplasm] + Ornithine [cytosol] ⇌ L-arginine [cytosol] + Ornithine [periplasm]

251. ornithine transport via ABC system, periplasmatic (ORNabcpp), EC 3.6.3.21
   ATP [cytosol] + Water [cytosol] + Ornithine [periplasm] → ADP [cytosol] + proton [cytosol] + Ornithine [cytosol] + hydrogenphosphate [cytosol]

252. putrescine/ornithine antiporter, periplasmatic (PTRCORNt7pp)
   Ornithine [cytosol] + Putrescine [periplasm] ⇌ Ornithine [periplasm] + Putrescine [cytosol]

253. Ornithine diffusion extracellular to periplasm (ORNtex)
   Ornithine [extracellular space] ⇌ Ornithine [periplasm]

254. putrescine excretion (cytosol to extracellular), periplasmatic (PTRCtex2pp)
   Putrescine [cytosol] → Putrescine [periplasm]

255. Putrescine-ABC transport, periplasmatic (PTRCabcpp), EC 3.6.3.31
   ATP [cytosol] + Water [cytosol] + Putrescine [periplasm] → ADP [cytosol] + proton [cytosol] + hydrogenphosphate [cytosol] + Putrescine [cytosol]

256. putrescine transport in via proton symport, periplasmatic (PTRCt2pp)
   proton [periplasm] + Putrescine [periplasm] → proton [cytosol] + Putrescine [cytosol]

257. Putrescine diffusion extracellular to periplasm (PTRCtex)
   Putrescine [extracellular space] ⇌ Putrescine [periplasm]

258. L-asparagine diffusion extracellular to periplasm (ASN_Ltex)
   L-asparagine [extracellular space] ⇌ L-asparagine [periplasm]

259. L-asparagine reversible transport via proton symport, periplasmatic (ASNt2rpp)
   L-asparagine [periplasm] + proton [periplasm] ⇌ L-asparagine [cytosol] + proton [cytosol]

260. arsenite diffusion extracellular to periplasm (ASO3tex)
   arsenite [extracellular space] ⇌ arsenite [periplasm]

261. arsenite transport via diffusion, periplasmatic (ASO3tpp)
   arsenite [periplasm] ⇌ arsenite [cytosol]

262. arsenate diffusion extracellular to periplasm (ASO4tex)
   arsenate [extracellular space] ⇌ arsenate [periplasm]

263. Arsenate transport via permease, periplasmatic (ASO4tpp)
   arsenate [periplasm] ⇌ arsenate [cytosol]

264. L-aspartate diffusion extracellular to periplasm (ASP_Ltex)
   L-aspartate [extracellular space] ⇌ L-aspartate [periplasm]

265. L-aspartate transport via ABC system, periplasmatic (ASPabcpp), EC 3.6.3.21
   L-aspartate [periplasm] + ATP [cytosol] + Water [cytosol] → ADP [cytosol] + L-aspartate [cytosol] + proton [cytosol] + hydrogenphosphate [cytosol]

266. Aspartate transport via proton symport (2 H) irreversible, periplasmatic (ASPt2_2ipp)
   L-aspartate [periplasm] + 2 proton [periplasm] → L-aspartate [cytosol] + 2 proton [cytosol]

267. L-asparate transport via proton symport (3 H), periplasmatic (ASPt2_3pp)
   L-aspartate [periplasm] + 3 proton [periplasm] → L-aspartate [cytosol] + 3 proton [cytosol]

268. beta-glucuronidase reaction product export atorvastatin-acid, periplasmatic (ATVACIDtepp)
   atorvastatin-acid [cytosol] → atorvastatin-acid [periplasm]

269. atorvastatin-acid diffusion extracellular to periplasm (ATVACIDtex)
   atorvastatin-acid [extracellular space] ⇌ atorvastatin-acid [periplasm]

270. atorvastatin-acyl-glucuronide / G2 diffusion extracellular to periplasm (ATVACYLGLUCtex)
   atorvastatin-acyl-glucuronide / G2 [extracellular space] ⇌ atorvastatin-acyl-glucuronide / G2 [periplasm]

271. Glucuronate transport in via proton symport atorvastatin-acyl-glucuronide / G2, periplasmatic (ATVACYLGLUCt2pp)
   atorvastatin-acyl-glucuronide / G2 [periplasm] + proton [periplasm] → atorvastatin-acyl-glucuronide / G2 [cytosol] + proton [cytosol]

272. atorvastatin-ether-glucuronide -G1 diffusion extracellular to periplasm (ATVETHGLUCtex)
   atorvastatin-ether-glucuronide -G1 [extracellular space] ⇌ atorvastatin-ether-glucuronide -G1 [periplasm]

273. Glucuronate transport in via proton symport atorvastatin-ether-glucuronide -G1, periplasmatic (ATVETHGLUCt2pp)
   atorvastatin-ether-glucuronide -G1 [periplasm] + proton [periplasm] → atorvastatin-ether-glucuronide -G1 [cytosol] + proton [cytosol]

274. atorvastatin-lactone-ether-glucuronide / G3 diffusion extracellular to periplasm (ATVLACGLUCtex)
   atorvastatin-lactone-ether-glucuronide / G3 [extracellular space] ⇌ atorvastatin-lactone-ether-glucuronide / G3 [periplasm]

275. Glucuronate transport in via proton symport atorvastatin-lactone-ether-glucuronide / G3, periplasmatic (ATVLACGLUCt2pp)
   atorvastatin-lactone-ether-glucuronide / G3 [periplasm] + proton [periplasm] → atorvastatin-lactone-ether-glucuronide / G3 [cytosol] + proton [cytosol]

276. beta-glucuronidase reaction product export atorvastatin-lactone, periplasmatic (ATVLACtepp)
   atorvastatin-lactone [cytosol] → atorvastatin-lactone [periplasm]

277. atorvastatin-lactone diffusion extracellular to periplasm (ATVLACtex)
   atorvastatin-lactone [extracellular space] ⇌ atorvastatin-lactone [periplasm]

278. Bis-(P-Hydroxy-Phenyl)-Pyridyl-2-Methane Glucuronide diffusion extracellular to periplasm (BHPM_GLCtex)
   Bis-(P-Hydroxy-Phenyl)-Pyridyl-2-Methane Glucuronide [extracellular space] ⇌ Bis-(P-Hydroxy-Phenyl)-Pyridyl-2-Methane Glucuronide [periplasm]

279. Glucuronate transport in via proton symport Bis-(P-Hydroxy-Phenyl)-Pyridyl-2-Methane Glucuronide, periplasmatic (BHPM_GLCt2pp)
   Bis-(P-Hydroxy-Phenyl)-Pyridyl-2-Methane Glucuronide [periplasm] + proton [periplasm] → Bis-(P-Hydroxy-Phenyl)-Pyridyl-2-Methane Glucuronide [cytosol] + proton [cytosol]

280. beta-glucuronidase reaction product export (Bis-(P-Hydroxyphenyl)-Pyridyl-2-Methane, periplasmatic (BHPMtepp)
   (Bis-(P-Hydroxyphenyl)-Pyridyl-2-Methane [cytosol] → (Bis-(P-Hydroxyphenyl)-Pyridyl-2-Methane [periplasm]

281. (Bis-(P-Hydroxyphenyl)-Pyridyl-2-Methane diffusion extracellular to periplasm (BHPMtex)
   (Bis-(P-Hydroxyphenyl)-Pyridyl-2-Methane [extracellular space] ⇌ (Bis-(P-Hydroxyphenyl)-Pyridyl-2-Methane [periplasm]

282. beta-glucuronidase reaction product export BILR 355, periplasmatic (BILR_355tepp)
   BILR 355 [cytosol] → BILR 355 [periplasm]

283. BILR 355 diffusion extracellular to periplasm (BILR_355tex)
   BILR 355 [extracellular space] ⇌ BILR 355 [periplasm]

284. BILR M10 diffusion extracellular to periplasm (BILR_M10tex)
   BILR M10 [extracellular space] ⇌ BILR M10 [periplasm]

285. Glucuronate transport in via proton symport BILR M10, periplasmatic (BILR_M10t2pp)
   BILR M10 [periplasm] + proton [periplasm] → BILR M10 [cytosol] + proton [cytosol]

286. BILR M12 diffusion extracellular to periplasm (BILR_M12tex)
   BILR M12 [extracellular space] ⇌ BILR M12 [periplasm]

287. Glucuronate transport in via proton symport BILR M12, periplasmatic (BILR_M12t2pp)
   BILR M12 [periplasm] + proton [periplasm] → BILR M12 [cytosol] + proton [cytosol]

288. beta-glucuronidase reaction product export BILR M14, periplasmatic (BILR_M14tepp)
   BILR M14 [cytosol] → BILR M14 [periplasm]

289. BILR M14 diffusion extracellular to periplasm (BILR_M14tex)
   BILR M14 [extracellular space] ⇌ BILR M14 [periplasm]

290. BILR M15 diffusion extracellular to periplasm (BILR_M15tex)
   BILR M15 [extracellular space] ⇌ BILR M15 [periplasm]

291. Glucuronate transport in via proton symport BILR M15, periplasmatic (BILR_M15t2pp)
   BILR M15 [periplasm] + proton [periplasm] → BILR M15 [cytosol] + proton [cytosol]

292. BILR M16 diffusion extracellular to periplasm (BILR_M16tex)
   BILR M16 [extracellular space] ⇌ BILR M16 [periplasm]

293. Glucuronate transport in via proton symport BILR M16, periplasmatic (BILR_M16t2pp)
   BILR M16 [periplasm] + proton [periplasm] → BILR M16 [cytosol] + proton [cytosol]

294. beta-glucuronidase reaction product export BILR M7, periplasmatic (BILR_M7tepp)
   BILR M7 [cytosol] → BILR M7 [periplasm]

295. BILR M7 diffusion extracellular to periplasm (BILR_M7tex)
   BILR M7 [extracellular space] ⇌ BILR M7 [periplasm]

296. Bosentan Glucuronide diffusion extracellular to periplasm (BSN_GLCtex)
   Bosentan Glucuronide [extracellular space] ⇌ Bosentan Glucuronide [periplasm]

297. Glucuronate transport in via proton symport Bosentan Glucuronide, periplasmatic (BSN_GLCt2pp)
   Bosentan Glucuronide [periplasm] + proton [periplasm] → Bosentan Glucuronide [cytosol] + proton [cytosol]

298. beta-glucuronidase reaction product export Bosentan, periplasmatic (BSNtepp)
   Bosentan [cytosol] → Bosentan [periplasm]

299. Bosentan diffusion extracellular to periplasm (BSNtex)
   Bosentan [extracellular space] ⇌ Bosentan [periplasm]

300. Biotin diffusion extracellular to periplasm (BTNtex)
   Biotin [extracellular space] ⇌ Biotin [periplasm]

301. Biotin uptake via permease (reversible), periplasmatic (BTNT5rpp)
   Biotin [periplasm] ⇌ Biotin [cytosol]

302. butanesulfonate diffusion extracellular to periplasm (BUTSO3tex)
   butanesulfonate [extracellular space] ⇌ butanesulfonate [periplasm]

303. butanesulfonate transport via ABC system, periplasmatic (BUTSO3abcpp)
   ATP [cytosol] + butanesulfonate [periplasm] + Water [cytosol] → ADP [cytosol] + butanesulfonate [cytosol] + proton [cytosol] + hydrogenphosphate [cytosol]

304. Benzamide transport via proton symport, periplasm (BZAMt2rpp)
   Benzamide [periplasm] + proton [periplasm] ⇌ Benzamide [cytosol] + proton [cytosol]

305. Benzoic Acid Glucuronide diffusion extracellular to periplasm (BZ_GLCtex)
   Benzoic Acid Glucuronide [extracellular space] ⇌ Benzoic Acid Glucuronide [periplasm]

306. Glucuronate transport in via proton symport Benzoic Acid Glucuronide, periplasmatic (BZ_GLCt2pp)
   Benzoic Acid Glucuronide [periplasm] + proton [periplasm] → Benzoic Acid Glucuronide [cytosol] + proton [cytosol]

307. beta-glucuronidase reaction product export Benzoate, periplasmatic (BZtepp)
   benzoate [cytosol] → benzoate [periplasm]

308. benzoate diffusion extracellular to periplasm (BZtex)
   benzoate [extracellular space] ⇌ benzoate [periplasm]

309. chenodeoxycholate diffusion extracellular to periplasm (C02528tex)
   chenodeoxycholate [extracellular space] ⇌ chenodeoxycholate [periplasm]

310. Bile acid transport, chenodeoxycholate, periplasmatic (BIACt2pp)
   chenodeoxycholate [periplasm] + proton [periplasm] ⇌ chenodeoxycholate [cytosol] + proton [cytosol]

311. calcium(2+) diffusion extracellular to periplasm (CA2tex), EC 3.6.3.8
   calcium(2+) [extracellular space] ⇌ calcium(2+) [periplasm]

312. Calcium transport via proton antiport, irreversible, periplasmatic (CAt4ipp)
   calcium(2+) [periplasm] + proton [cytosol] → calcium(2+) [cytosol] + proton [periplasm]

313. S-carboxy ibuprofen glucuronide diffusion extracellular to periplasm (CARIBUPGLU_Stex)
   S-carboxy ibuprofen glucuronide [extracellular space] ⇌ S-carboxy ibuprofen glucuronide [periplasm]

314. Glucuronate transport in via proton symport (in),S-carboxy ibuprofen glucuronide, periplasmatic (CARIBUPGLU_St2pp)
   S-carboxy ibuprofen glucuronide [periplasm] + proton [periplasm] → S-carboxy ibuprofen glucuronide [cytosol] + proton [cytosol]

315. beta-glucuronidase reaction product export,S-carboxy ibuprofen, periplasmatic (CARIBUP_Stepp)
   S-carboxy ibuprofen [cytosol] → S-carboxy ibuprofen [periplasm]

316. S-carboxy ibuprofen diffusion extracellular to periplasm (CARIBUP_Stex)
   S-carboxy ibuprofen [extracellular space] ⇌ S-carboxy ibuprofen [periplasm]

317. Cob(I)alamin diffusion extracellular to periplasm (CBL1tex)
   Cob(I)alamin [extracellular space] ⇌ Cob(I)alamin [periplasm]

318. Cob(1)alamin transport via ABC system, periplasmatic (CBL1abcpp), EC 3.6.3.33
   ATP [cytosol] + Cob(I)alamin [periplasm] + Water [cytosol] → ADP [cytosol] + Cob(I)alamin [cytosol] + proton [cytosol] + hydrogenphosphate [cytosol]

319. Cobalamin secretion, periplasmatic (CBl1tepp)
   Cob(I)alamin [cytosol] → Cob(I)alamin [periplasm]

320. Cob(II)alamin diffusion extracellular to periplasm (CBL2tex)
   Cob(II)alamin [extracellular space] ⇌ Cob(II)alamin [periplasm]

321. Cob(II)alamin transport via ABC system, periplasmatic (CBL2abcpp)
   ATP [cytosol] + Cob(II)alamin [periplasm] + Water [cytosol] → ADP [cytosol] + Cob(II)alamin [cytosol] + proton [cytosol] + hydrogenphosphate [cytosol]

322. Carbamazepine Glucuronide diffusion extracellular to periplasm (CBZ_GLCtex)
   Carbamazepine Glucuronide [extracellular space] ⇌ Carbamazepine Glucuronide [periplasm]

323. Glucuronate transport in via proton symport Carbamazepine Glucuronide, periplasmatic (CBZ_GLCt2pp)
   Carbamazepine Glucuronide [periplasm] + proton [periplasm] → Carbamazepine Glucuronide [cytosol] + proton [cytosol]

324. beta-glucuronidase reaction product export Carbamazepine, periplasmatic (CBZtepp)
   Carbamazepine [cytosol] → Carbamazepine [periplasm]

325. Carbamazepine diffusion extracellular to periplasm (CBZtex)
   Carbamazepine [extracellular space] ⇌ Carbamazepine [periplasm]

326. cadmium transport out via ABC system, periplasmatic (CD2abc1pp)
   ATP [cytosol] + Cadmium [cytosol] + Water [cytosol] → ADP [cytosol] + Cadmium [periplasm] + proton [cytosol] + hydrogenphosphate [cytosol]

327. Cadmium diffusion extracellular to periplasm (CD2tex)
   Cadmium [extracellular space] ⇌ Cadmium [periplasm]

328. CD6168 Glucuronide diffusion extracellular to periplasm (CD6168_GLCtex)
   CD6168 Glucuronide [extracellular space] ⇌ CD6168 Glucuronide [periplasm]

329. Glucuronate transport in via proton symport CD6168 Glucuronide, periplasmatic (CD6168_GLCt2pp)
   CD6168 Glucuronide [periplasm] + proton [periplasm] → CD6168 Glucuronide [cytosol] + proton [cytosol]

330. beta-glucuronidase reaction product export CD6168, periplasmatic (CD6168tepp)
   CD6168 [cytosol] → CD6168 [periplasm]

331. CD6168 diffusion extracellular to periplasm (CD6168tex)
   CD6168 [extracellular space] ⇌ CD6168 [periplasm]

332. cellobiose diffusion extracellular to periplasm (CELLBtex)
   cellobiose [extracellular space] ⇌ cellobiose [periplasm]

333. cellobiose transport via PEPPyr PTS, periplasmatic (CELBptspp)
   cellobiose [periplasm] + Phosphoenolpyruvate [cytosol] → 6-Phospho-beta-D-glucosyl-(1,4)-D-glucose [cytosol] + Pyruvate [cytosol]

334. L-cysteinylglycine diffusion extracellular to periplasm (CGLYtex)
   L-cysteinylglycine [extracellular space] ⇌ L-cysteinylglycine [periplasm]

335. L-cysteinylglycine transport via ABC system, periplasmatic (CGLYabcpp)
   ATP [cytosol] + L-cysteinylglycine [periplasm] + Water [cytosol] → ADP [cytosol] + L-cysteinylglycine [cytosol] + proton [cytosol] + hydrogenphosphate [cytosol]

336. Chloramphenicol 3-Glucuronide diffusion extracellular to periplasm (CHLPHNCL_GLCtex)
   Chloramphenicol 3-Glucuronide [extracellular space] ⇌ Chloramphenicol 3-Glucuronide [periplasm]

337. Glucuronate transport in via proton symport Chloramphenicol 3-Glucuronide, periplasmatic (CHLPHNCL_GLCt2pp)
   Chloramphenicol 3-Glucuronide [periplasm] + proton [periplasm] → Chloramphenicol 3-Glucuronide [cytosol] + proton [cytosol]

338. beta-glucuronidase reaction product export Chloramphenicol, periplasmatic (CHLPHNCLtepp)
   Chloramphenicol [cytosol] → Chloramphenicol [periplasm]

339. Chloramphenicol diffusion extracellular to periplasm (CHLPHNCLtex)
   Chloramphenicol [extracellular space] ⇌ Chloramphenicol [periplasm]

340. Cholate diffusion extracellular to periplasm (CHOLATEtex)
   Cholate [extracellular space] ⇌ Cholate [periplasm]

341. Bile acid transport, cholate, periplasmatic (BIACt1pp)
   Cholate [periplasm] + proton [periplasm] ⇌ Cholate [cytosol] + proton [cytosol]

342. Choline diffusion extracellular to periplasm (CHOLtex)
   Choline [extracellular space] ⇌ Choline [periplasm]

343. choline transport via proton symport, reversible, periplasmatic (CHLt2rpp)
   Choline [periplasm] + proton [periplasm] ⇌ Choline [cytosol] + proton [cytosol]

344. Citrate diffusion extracellular to periplasm (CITtex)
   Citrate [extracellular space] ⇌ Citrate [periplasm]

345. Citrate transport via succinate antiport, periplasmatic (CITt7pp)
   Citrate [periplasm] + Succinate [cytosol] ⇌ Citrate [cytosol] + Succinate [periplasm]

346. succinate transport via proton symport (2 H), periplasmatic (SUCCt2_2pp)
   2 proton [periplasm] + Succinate [periplasm] → 2 proton [cytosol] + Succinate [cytosol]

347. Succinate transport via diffusion, periplasmatic (SUCCtpp)
   Succinate [cytosol] ⇌ Succinate [periplasm]

348. Succintate transport via proton symport (3 H), periplasmatic (SUCCt2_3pp)
   3 proton [periplasm] + Succinate [periplasm] → 3 proton [cytosol] + Succinate [cytosol]

349. Succinate diffusion extracellular to periplasm (SUCCtex)
   Succinate [extracellular space] ⇌ Succinate [periplasm]

350. iron (III) dicitrate transport via ABC system, periplasmatic (FEDCabcpp)
   ATP [cytosol] + 2 Citrate [periplasm] + Fe3+ [periplasm] + Water [cytosol] → ADP [cytosol] + 2 Citrate [cytosol] + Fe3+ [cytosol] + proton [cytosol] + hydrogenphosphate [cytosol]

351. Carboxycelecoxib Glucuronide diffusion extracellular to periplasm (CLCXB_C_GLCtex)
   Carboxycelecoxib Glucuronide [extracellular space] ⇌ Carboxycelecoxib Glucuronide [periplasm]

352. Glucuronate transport in via proton symport Carboxycelecoxib Glucuronide, periplasmatic (CLCXB_C_GLCt2pp)
   Carboxycelecoxib Glucuronide [periplasm] + proton [periplasm] → Carboxycelecoxib Glucuronide [cytosol] + proton [cytosol]

353. beta-glucuronidase reaction product export Carboxycelecoxib, periplasmatic (CLCXB_Ctepp)
   Carboxycelecoxib [cytosol] → Carboxycelecoxib [periplasm]

354. Carboxycelecoxib diffusion extracellular to periplasm (CLCXB_Ctex)
   Carboxycelecoxib [extracellular space] ⇌ Carboxycelecoxib [periplasm]

355. Celecoxib Glucuronide diffusion extracellular to periplasm (CLCXB_GLCtex)
   Celecoxib Glucuronide [extracellular space] ⇌ Celecoxib Glucuronide [periplasm]

356. Glucuronate transport in via proton symport Celecoxib Glucuronide, periplasmatic (CLCXB_GLCt2pp)
   Celecoxib Glucuronide [periplasm] + proton [periplasm] → Celecoxib Glucuronide [cytosol] + proton [cytosol]

357. beta-glucuronidase reaction product export Celecoxib, periplasmatic (CLCXBtepp)
   Celecoxib [cytosol] → Celecoxib [periplasm]

358. Celecoxib diffusion extracellular to periplasm (CLCXBtex)
   Celecoxib [extracellular space] ⇌ Celecoxib [periplasm]

359. beta-glucuronidase reaction product export Clopidogrel Carboxylic Acid, periplasmatic (CLOBI_Ctepp)
   Clopidogrel Carboxylic Acid [cytosol] → Clopidogrel Carboxylic Acid [periplasm]

360. Clopidogrel Carboxylic Acid diffusion extracellular to periplasm (CLOBI_Ctex)
   Clopidogrel Carboxylic Acid [extracellular space] ⇌ Clopidogrel Carboxylic Acid [periplasm]

361. Clopidogrel Acyl-Beta-D-Glucuronide diffusion extracellular to periplasm (CLOBI_GLCtex)
   Clopidogrel Acyl-Beta-D-Glucuronide [extracellular space] ⇌ Clopidogrel Acyl-Beta-D-Glucuronide [periplasm]

362. Glucuronate transport in via proton symport Clopidogrel Acyl-Beta-D-Glucuronide, periplasmatic (CLOBI_GLCt2pp)
   Clopidogrel Acyl-Beta-D-Glucuronide [periplasm] + proton [periplasm] → Clopidogrel Acyl-Beta-D-Glucuronide [cytosol] + proton [cytosol]

363. Chloride diffusion extracellular to periplasm (CLtex)
   Chloride [extracellular space] ⇌ Chloride [periplasm]

364. Major Facilitator(MFS) TCDB:2.A.1.14.6, periplasmatic (r2137pp)
   Chloride [periplasm] ⇌ Chloride [cytosol]

365. carbon dioxide diffusion extracellular to periplasm (CO2tex)
   Carbon dioxide [extracellular space] ⇌ Carbon dioxide [periplasm]

366. CO2 Transporter via Diffusion, periplasmatic (CO2tpp)
   Carbon dioxide [periplasm] ⇌ Carbon dioxide [cytosol]

367. Co2+ diffusion extracellular to periplasm (COBALT2tex)
   Co2+ [extracellular space] ⇌ Co2+ [periplasm]

368. cobalt transport in/out via permease (no H+), periplasmatic (COBALTt5pp)
   Co2+ [cytosol] ⇌ Co2+ [periplasm]

369. L-Carnitine diffusion extracellular to periplasm (CRNtex)
   L-Carnitine [extracellular space] ⇌ L-Carnitine [periplasm]

370. Carnitine/butyrobetaine antiporter, periplasmatic (CRNt7pp)
   L-Carnitine [periplasm] + gamma-butyrobetaine [cytosol] ⇌ L-Carnitine [cytosol] + gamma-butyrobetaine [periplasm]

371. gamma-butyrobetaine diffusion extracellular to periplasm (GBBTNtex)
   gamma-butyrobetaine [extracellular space] ⇌ gamma-butyrobetaine [periplasm]

372. beta-glucuronidase reaction product export cerivastatin-M1, periplasmatic (CRVSM1tepp)
   cerivastatin-M1 [cytosol] → cerivastatin-M1 [periplasm]

373. cerivastatin-M1 diffusion extracellular to periplasm (CRVSM1tex)
   cerivastatin-M1 [extracellular space] ⇌ cerivastatin-M1 [periplasm]

374. beta-glucuronidase reaction product export cerivastatin-M23, periplasmatic (CRVSM23tepp)
   cerivastatin-M23 [cytosol] → cerivastatin-M23 [periplasm]

375. cerivastatin-M23 diffusion extracellular to periplasm (CRVSM23tex)
   cerivastatin-M23 [extracellular space] ⇌ cerivastatin-M23 [periplasm]

376. cytosine diffusion extracellular to periplasm (CSNtex)
   cytosine [extracellular space] ⇌ cytosine [periplasm]

377. cytosine transport in via proton symport, periplasmatic (CSNt2pp)
   cytosine [periplasm] + proton [periplasm] → cytosine [cytosol] + proton [cytosol]

378. crotonobetaine diffusion extracellular to periplasm (CTBTtex)
   crotonobetaine [extracellular space] ⇌ crotonobetaine [periplasm]

379. Crotonobetaine transport, periplasmatic (CTBTtpp)
   crotonobetaine [cytosol] → crotonobetaine [periplasm]